# Acarbose and validamycin biosynthesis - Alteromonas stellipolaris LMG 21861
KEGG pathway asq00525
Organism: Alteromonas stellipolaris LMG 21861 (Prokaryotes > Bacteria > other Gammaproteobacteria > Alteromonas)
The steps and any description are KEGG's general ones. This genome's genes are matched to them by orthology.
Class: Metabolism > Biosynthesis of other secondary metabolites

Reactions
* D-Glucose 1-phosphate => dTDP-glucose. dTTP + D-Glucose 1-phosphate <=> Diphosphate + dTDP-glucose (R02328, EC 2.7.7.24). Catalysed by glucose-1-phosphate thymidylyltransferase: AVL57_18480.
* dTDP-glucose => dTDP-4-oxo-6-deoxy-D-glucose. dTDP-glucose <=> dTDP-4-oxo-6-deoxy-D-glucose + H2O (R06513, EC 4.2.1.46). Catalysed by dTDP-glucose 4,6-dehydratase: AVL57_18465.
